A KEGG organism pathway
Organism: Pseudomonas sp. AN-1 (Prokaryotes > Bacteria > other Gammaproteobacteria > Pseudomonas)
Projected from a reference pathway through KEGG orthologs, so not all of it need apply to this organism.
Only part of this genome's gene assignments is listed here.

## Reaction sequence 1
(1) Cob(II)yrinate a,c diamide => Adenosyl cobyrinate a,c diamide. 2 ATP + 2 Cob(II)yrinate a,c diamide + [Reduced NADPH---hemoprotein reductase] <=> 2 Triphosphate + 2 Adenosyl cobyrinate a,c diamide + [Oxidized NADPH---hemoprotein reductase] (R12184, EC 2.5.1.17). Catalysed by cob(I)alamin adenosyltransferase: SK095_19715; cob(I)alamin adenosyltransferase: cobO (SK095_21515).
(2) Adenosyl cobyrinate a,c diamide => Adenosyl cobyrinate hexaamide. Adenosyl cobyrinate a,c diamide + 4 L-Glutamine + 4 ATP + 4 H2O <=> Adenosyl cobyrinate hexaamide + 4 L-Glutamate + 4 Orthophosphate + 4 ADP (R05225, EC 6.3.5.10). Catalysed by adenosylcobyric acid synthase: SK095_21540.
(3) Adenosyl cobyrinate hexaamide => Adenosyl cobinamide. ATP + Adenosyl cobyrinate hexaamide + (R)-1-Aminopropan-2-ol <=> ADP + Orthophosphate + Adenosyl cobinamide (R07302, EC 6.3.1.10). Catalysed by cobalamin biosynthesis protein CobC: cobD (SK095_21535); adenosylcobinamide-phosphate synthase: cbiB (SK095_21530).
(4) Adenosyl cobinamide => Adenosyl cobinamide phosphate. Adenosyl cobinamide + ATP <=> Adenosyl cobinamide phosphate + ADP (R05221, EC 2.7.1.156). Catalysed by adenosylcobinamide kinase / adenosylcobinamide-phosphate guanylyltransferase: cobU (SK095_21545). Alternatively: Adenosyl cobinamide + GTP <=> Adenosyl cobinamide phosphate + GDP (R06558, EC 2.7.1.156). Catalysed by adenosylcobinamide kinase / adenosylcobinamide-phosphate guanylyltransferase: cobU.
Alternative to steps 3-4: Adenosyl cobyrinate hexaamide => Adenosyl cobinamide phosphate. Adenosyl cobyrinate hexaamide + D-1-Aminopropan-2-ol O-phosphate + ATP <=> Adenosyl cobinamide phosphate + ADP + Orthophosphate (R06529, EC 6.3.1.10). Catalysed by cobalamin biosynthesis protein CobC: cobD; adenosylcobinamide-phosphate synthase: cbiB.
(5) Adenosyl cobinamide phosphate => Adenosine-GDP-cobinamide. Adenosyl cobinamide phosphate + GTP <=> Adenosine-GDP-cobinamide + Diphosphate (R05222, EC 2.7.7.62). Catalysed by adenosylcobinamide kinase / adenosylcobinamide-phosphate guanylyltransferase: cobU.
(6) New starting compound: Dimethylbenzimidazole => N1-(5-Phospho-alpha-D-ribosyl)-5,6-dimethylbenzimidazole. Nicotinate D-ribonucleotide + Dimethylbenzimidazole <=> Nicotinate + N1-(5-Phospho-alpha-D-ribosyl)-5,6-dimethylbenzimidazole + H+ (R04148, EC 2.4.2.21). Catalysed by nicotinate-nucleotide--dimethylbenzimidazole phosphoribosyltransferase: cobT (SK095_21550).
(7) N1-(5-Phospho-alpha-D-ribosyl)-5,6-dimethylbenzimidazole => alpha-Ribazole. N1-(5-Phospho-alpha-D-ribosyl)-5,6-dimethylbenzimidazole + H2O <=> alpha-Ribazole + Orthophosphate (R04594, EC 3.1.3.73). Catalysed by alpha-ribazole phosphatase: cobC (SK095_21555).
(8) Adenosine-GDP-cobinamide + alpha-Ribazole => Cobamide coenzyme. Cobamide coenzyme + GMP <=> Adenosine-GDP-cobinamide + alpha-Ribazole (R05223, EC 2.7.8.26). Catalysed by adenosylcobinamide-GDP ribazoletransferase: SK095_21600.

## Reaction sequence 2
(1) L-Glutamyl-tRNA(Glu) => (S)-4-Amino-5-oxopentanoate. L-Glutamyl-tRNA(Glu) + NADPH + H+ <=> (S)-4-Amino-5-oxopentanoate + tRNA(Glu) + NADP+ (R04109, EC 1.2.1.70). Catalysed by glutamyl-tRNA reductase: hemA (SK095_12080).
(2) (S)-4-Amino-5-oxopentanoate => 5-Aminolevulinate. 5-Aminolevulinate <=> (S)-4-Amino-5-oxopentanoate (R02272, EC 5.4.3.8). Catalysed by glutamate-1-semialdehyde 2,1-aminomutase: hemL (SK095_11630), SK095_14110.
(3) 5-Aminolevulinate => Porphobilinogen. 2 5-Aminolevulinate <=> Porphobilinogen + 2 H2O (R00036, EC 4.2.1.24). Catalysed by porphobilinogen synthase: hemB (SK095_16005).
(4) Porphobilinogen => Hydroxymethylbilane. 4 Porphobilinogen + H2O <=> Hydroxymethylbilane + 4 Ammonia (R00084, EC 2.5.1.61). Catalysed by hydroxymethylbilane synthase: hemC (SK095_15910).
(5) Hydroxymethylbilane => Uroporphyrinogen III. Hydroxymethylbilane <=> Uroporphyrinogen III + H2O (R03165, EC 4.2.1.75). Catalysed by uroporphyrinogen-III synthase: SK095_15915.
(6) Uroporphyrinogen III => Precorrin 2. 2 S-Adenosyl-L-methionine + Uroporphyrinogen III <=> 2 S-Adenosyl-L-homocysteine + Precorrin 2 (R03194, EC 2.1.1.107). Catalysed by uroporphyrin-III C-methyltransferase / precorrin-2 dehydrogenase / sirohydrochlorin ferrochelatase: cysG (SK095_07695); uroporphyrin-III C-methyltransferase: cobA (SK095_01985); uroporphyrin-III C-methyltransferase: SK095_15920.
(7) Precorrin 2 => Sirohydrochlorin. Precorrin 2 + NAD+ <=> Sirohydrochlorin + NADH + H+ (R03947, EC 1.3.1.76). Catalysed by uroporphyrin-III C-methyltransferase / precorrin-2 dehydrogenase / sirohydrochlorin ferrochelatase: cysG.
(8) Sirohydrochlorin => Siroheme. Siroheme + 2 H+ <=> Fe2+ + Sirohydrochlorin (R02864, EC 4.99.1.4). Catalysed by uroporphyrin-III C-methyltransferase / precorrin-2 dehydrogenase / sirohydrochlorin ferrochelatase: cysG.

## Reaction sequence 3 (genes listed for only part of it)
(1) Uroporphyrinogen III => Precorrin 2. Reaction R03194 (cysG, cobA, SK095_15920), as in step 6 of reaction sequence 2.
(2) Precorrin 2 => Sirohydrochlorin. Reaction R03947 (cysG), as in step 7 of reaction sequence 2.
(3) Sirohydrochlorin => Cobalt-sirohydrochlorin. Reaction R05807.
(4) Cobalt-sirohydrochlorin => Cobalt-factor III. Cobalt-sirohydrochlorin + S-Adenosyl-L-methionine <=> Cobalt-factor III + S-Adenosyl-L-homocysteine (R05808, EC 2.1.1.151). Catalysed by precorrin-2/cobalt-factor-2 C20-methyltransferase: SK095_03330.
(5) Cobalt-factor III => Cobalt-precorrin 4. S-Adenosyl-L-methionine + Cobalt-factor III + Reduced acceptor <=> S-Adenosyl-L-homocysteine + Cobalt-precorrin 4 + Acceptor (R11580, EC 2.1.1.272). Catalysed by cobalt-precorrin 5A hydrolase / cobalt-factor III methyltransferase / precorrin-3B C17-methyltransferase: cobJ (SK095_03325).
(6) Cobalt-precorrin 4 => Cobalt-precorrin 5A. Cobalt-precorrin 4 + S-Adenosyl-L-methionine <=> Cobalt-precorrin 5A + S-Adenosyl-L-homocysteine (R05810, EC 2.1.1.271). Catalysed by precorrin-4/cobalt-precorrin-4 C11-methyltransferase: cobM (SK095_03410).
(7) Cobalt-precorrin 5A => Cobalt-precorrin 5B. Cobalt-precorrin 5A + H2O <=> Cobalt-precorrin 5B + Acetaldehyde (R07772, EC 3.7.1.12). Catalysed by cobalt-precorrin 5A hydrolase: SK095_03405; cobalt-precorrin 5A hydrolase / cobalt-factor III methyltransferase / precorrin-3B C17-methyltransferase: cobJ.
(8) Cobalt-precorrin 5B => Cobalt-precorrin 6. Cobalt-precorrin 5B + S-Adenosyl-L-methionine <=> Cobalt-precorrin 6 + S-Adenosyl-L-homocysteine (R07773, EC 2.1.1.195). Catalysed by cobalt-precorrin-5B (C1)-methyltransferase: SK095_03350.
(9) Cobalt-precorrin 6 => Cobalt-dihydro-precorrin 6. Cobalt-precorrin 6 + NADH + H+ <=> Cobalt-dihydro-precorrin 6 + NAD+ (R05812, EC 1.3.1.106). Catalysed by precorrin-6A/cobalt-precorrin-6A reductase: SK095_03355.
(10) Cobalt-dihydro-precorrin 6 => Cobalt-precorrin 7. Cobalt-dihydro-precorrin 6 + S-Adenosyl-L-methionine <=> Cobalt-precorrin 7 + S-Adenosyl-L-homocysteine + CO2 (R07774, EC 2.1.1.196). Catalysed by precorrin-6B C5,15-methyltransferase / cobalt-precorrin-6B C5,C15-methyltransferase: cbiE (SK095_03345).
(11) Cobalt-precorrin 7 => Cobalt-precorrin 8. Cobalt-precorrin 7 + S-Adenosyl-L-methionine <=> Cobalt-precorrin 8 + S-Adenosyl-L-homocysteine (R07775, EC 2.1.1.289). Catalysed by precorrin-6B C5,15-methyltransferase / cobalt-precorrin-6B C5,C15-methyltransferase: cbiE.
(12) Cobalt-precorrin 8 <=> Cobyrinate (R05814, EC 5.4.99.60). Catalysed by precorrin-8X/cobalt-precorrin-8 methylmutase: SK095_03335.
(13) Cobyrinate => Cob(II)yrinate a,c diamide. Cobyrinate + 2 L-Glutamine + 2 ATP + 2 H2O <=> Cob(II)yrinate a,c diamide + 2 L-Glutamate + 2 ADP + 2 Orthophosphate (R05815, EC 6.3.5.11). Catalysed by cobyrinic acid a,c-diamide synthase: SK095_21520.

## Reaction sequence 4 (genes listed for only part of it)
(1) L-Glutamate => L-Glutamyl-tRNA(Glu). tRNA(Glu) + L-Glutamate + ATP <=> L-Glutamyl-tRNA(Glu) + Diphosphate + AMP (R05578, EC 6.1.1.17). Catalysed by glutamyl-tRNA synthetase: gltX (SK095_09235).
(2) L-Glutamyl-tRNA(Glu) => (S)-4-Amino-5-oxopentanoate. Reaction R04109 (hemA), as in step 1 of reaction sequence 2.
(3) (S)-4-Amino-5-oxopentanoate => 5-Aminolevulinate. Reaction R02272 (hemL, SK095_14110), as in step 2 of reaction sequence 2.
(4) 5-Aminolevulinate => Porphobilinogen. Reaction R00036 (hemB), as in step 3 of reaction sequence 2.
(5) Porphobilinogen => Hydroxymethylbilane. Reaction R00084 (hemC), as in step 4 of reaction sequence 2.
(6) Hydroxymethylbilane => Uroporphyrinogen III. Reaction R03165 (SK095_15915), as in step 5 of reaction sequence 2.
(7) Uroporphyrinogen III => Coproporphyrinogen III. Uroporphyrinogen III <=> Coproporphyrinogen III + 4 CO2 (R03197, EC 4.1.1.37). Catalysed by uroporphyrinogen decarboxylase: hemE (SK095_18390).
(8) Coproporphyrinogen III => Protoporphyrinogen IX. Coproporphyrinogen III + Oxygen <=> Protoporphyrinogen IX + 2 CO2 + 2 H2O (R03220, EC 1.3.3.3). Catalysed by coproporphyrinogen III oxidase: hemF (SK095_14710). Alternatively: Coproporphyrinogen III + 2 S-Adenosyl-L-methionine <=> Protoporphyrinogen IX + 2 CO2 + 2 L-Methionine + 2 5'-Deoxyadenosine (R06895, EC 1.3.98.3). Catalysed by oxygen-independent coproporphyrinogen III oxidase: hemN (SK095_08220).
(9) Protoporphyrinogen IX => Protoporphyrin. Reaction R03222 or R09489 or R12605.
(10) Protoporphyrin => Heme. Protoporphyrin + Fe2+ <=> Heme + 2 H+ (R00310, EC 4.98.1.1). Catalysed by protoporphyrin/coproporphyrin ferrochelatase: hemH (SK095_12030).

## Reaction sequence 5 (genes listed for only part of it)
(1) Uroporphyrinogen III => Precorrin 2. Reaction R03194 (cysG, cobA, SK095_15920), as in step 6 of reaction sequence 2.
(2) Precorrin 2 => Precorrin 3A. S-Adenosyl-L-methionine + Precorrin 2 <=> S-Adenosyl-L-homocysteine + Precorrin 3A + H+ (R03948, EC 2.1.1.130). Catalysed by precorrin-2/cobalt-factor-2 C20-methyltransferase: SK095_03330.
(3) Precorrin 3A => Precorrin 3B. Precorrin 3A + Oxygen + NADH + H+ <=> Precorrin 3B + NAD+ + H2O (R05217, EC 1.14.13.83). Catalysed by precorrin-3B synthase: cobG (SK095_03340).
(4) Precorrin 3B => Precorrin 4. S-Adenosyl-L-methionine + Precorrin 3B <=> S-Adenosyl-L-homocysteine + Precorrin 4 (R05180, EC 2.1.1.131). Catalysed by cobalt-precorrin 5A hydrolase / cobalt-factor III methyltransferase / precorrin-3B C17-methyltransferase: cobJ.
(5) Precorrin 4 => Precorrin 5. S-Adenosyl-L-methionine + Precorrin 4 <=> S-Adenosyl-L-homocysteine + Precorrin 5 (R05181, EC 2.1.1.133). Catalysed by precorrin-4/cobalt-precorrin-4 C11-methyltransferase: cobM.
(6) Precorrin 5 => Precorrin 6X. Reaction R05219.
(7) Precorrin 6X => Precorrin 6Y. Precorrin 6Y + NADP+ <=> Precorrin 6X + NADPH + H+ (R05150, EC 1.3.1.54). Catalysed by precorrin-6A/cobalt-precorrin-6A reductase: SK095_03355.
(8) Precorrin 6Y => Precorrin 8X. 2 S-Adenosyl-L-methionine + Precorrin 6Y <=> 2 S-Adenosyl-L-homocysteine + Precorrin 8X + CO2 (R05149, EC 2.1.1.132). Catalysed by precorrin-6B C5,15-methyltransferase / cobalt-precorrin-6B C5,C15-methyltransferase: cbiE.
(9) Precorrin 8X <=> Hydrogenobyrinate (R05177, EC 5.4.99.61). Catalysed by precorrin-8X/cobalt-precorrin-8 methylmutase: SK095_03335.
(10) Hydrogenobyrinate => Hydrogenobyrinate a,c diamide. Hydrogenobyrinate + 2 L-Glutamine + 2 ATP + 2 H2O <=> Hydrogenobyrinate a,c diamide + 2 Orthophosphate + 2 L-Glutamate + 2 ADP (R05224, EC 6.3.5.9). Catalysed by cobyrinic acid a,c-diamide synthase: SK095_21520.
(11) Hydrogenobyrinate a,c diamide => Cob(II)yrinate a,c diamide. Hydrogenobyrinate a,c diamide + Cobalt ion + ATP + H2O <=> Cob(II)yrinate a,c diamide + Orthophosphate + ADP + H+ (R05227, EC 6.6.1.2). Catalysed by cobaltochelatase CobN: cobN (SK095_03395).

## Further reactions
Coproporphyrin III => Fe-coproporphyrin III. Fe-coproporphyrin III + 2 H+ <=> Coproporphyrin III + Fe2+ (R11329, EC 4.99.1.9). Catalysed by protoporphyrin/coproporphyrin ferrochelatase: hemH.
Cob(I)yrinate a,c diamide => Adenosyl cobyrinate a,c diamide. Cob(I)yrinate a,c diamide + ATP <=> Adenosyl cobyrinate a,c diamide + Triphosphate (R05220, EC 2.5.1.17). Catalysed by cob(I)alamin adenosyltransferase: SK095_19715; cob(I)alamin adenosyltransferase: cobO.
Uroporphyrinogen I => Coproporphyrinogen I. Uroporphyrinogen I <=> Coproporphyrinogen I + 4 CO2 (R04972, EC 4.1.1.37). Catalysed by uroporphyrinogen decarboxylase: hemE.
Protoporphyrin => Magnesium protoporphyrin. ATP + Protoporphyrin + Magnesium cation + H2O <=> ADP + Orthophosphate + Magnesium protoporphyrin + 2 H+ (R03877, EC 6.6.1.1). Catalysed by magnesium chelatase subunit I: SK095_03390.
13(1)-Oxo-magnesium-protoporphyrin IX 13-monomethyl ester => Divinylprotochlorophyllide. 13(1)-Oxo-magnesium-protoporphyrin IX 13-monomethyl ester + S-Adenosyl-L-methionine <=> Divinylprotochlorophyllide + 5'-Deoxyadenosine + L-Methionine (R06270, EC 1.21.98.3). Catalysed by anaerobic magnesium-protoporphyrin IX monomethyl ester cyclase: bchE (SK095_03320).
13(1)-Hydroxy-magnesium-protoporphyrin IX 13-monomethyl ester => 13(1)-Oxo-magnesium-protoporphyrin IX 13-monomethyl ester. 13(1)-Hydroxy-magnesium-protoporphyrin IX 13-monomethyl ester + S-Adenosyl-L-methionine <=> 13(1)-Oxo-magnesium-protoporphyrin IX 13-monomethyl ester + 5'-Deoxyadenosine + L-Methionine (R06269, EC 1.21.98.3). Catalysed by anaerobic magnesium-protoporphyrin IX monomethyl ester cyclase: bchE.
Magnesium protoporphyrin monomethyl ester => 13(1)-Hydroxy-magnesium-protoporphyrin IX 13-monomethyl ester. Magnesium protoporphyrin monomethyl ester + S-Adenosyl-L-methionine + H2O <=> 13(1)-Hydroxy-magnesium-protoporphyrin IX 13-monomethyl ester + 5'-Deoxyadenosine + L-Methionine (R06268, EC 1.21.98.3). Catalysed by anaerobic magnesium-protoporphyrin IX monomethyl ester cyclase: bchE.
Fe2+ => Fe3+. Oxygen + 4 Fe2+ + 4 H+ <=> 4 Fe3+ + 2 H2O (R00078, EC 1.16.3.1). Catalysed by bacterioferritin: bfr (SK095_13960), bfr (SK095_20895).
Heme => Heme O. Heme + H2O + trans,trans-Farnesyl diphosphate <=> Heme O + Diphosphate (R07411, EC 2.5.1.141). Catalysed by heme o synthase: cyoE (SK095_15375).
Heme O => Heme A. Heme O + H2O + 2 Acceptor <=> Heme A + 2 Reduced acceptor (R07412, EC 1.17.99.9). Catalysed by heme a synthase: SK095_15370.
Cob(I)alamin => Cobamide coenzyme. ATP + Cob(I)alamin <=> Triphosphate + Cobamide coenzyme (R01492, EC 2.5.1.17). Catalysed by cob(I)alamin adenosyltransferase: SK095_19715; cob(I)alamin adenosyltransferase: cobO.
Cobinamide => Adenosyl cobinamide. ATP + Cobinamide <=> Triphosphate + Adenosyl cobinamide (R07268, EC 2.5.1.17). Catalysed by cob(I)alamin adenosyltransferase: SK095_19715; cob(I)alamin adenosyltransferase: cobO.

The pathway described above: Porphyrin metabolism - Pseudomonas sp. AN-1
KEGG pathway psao00860
Class: Metabolism > Metabolism of cofactors and vitamins

## Modules complete in this genome
Cobalamin biosynthesis, cobyrinate a,c-diamide => cobalamin (M00122)
Siroheme biosynthesis, glutamyl-tRNA => siroheme (M00846)
